# Lysine degradation - Klebsiella pneumoniae Kp52.145
KEGG pathway kpnk00310
Organism: Klebsiella pneumoniae Kp52.145 (Prokaryotes > Bacteria > Enterobacteria > Klebsiella)
Derived from the reference map by orthology, which does not show that the pathway is active here.
Class: Metabolism > Amino acid metabolism

Lysine degradation, bacteria, L-lysine => succinate (module M00956, complete in this genome):
1) L-Lysine => Cadaverine. L-Lysine <=> Cadaverine + CO2 (R00462, EC 4.1.1.18). Catalysed by lysine decarboxylase: ldcC (BN49_4138), unnamed protein product (BN49_1542).
2) Cadaverine => 5-Aminopentanal. Cadaverine + 2-Oxoglutarate <=> 5-Aminopentanal + L-Glutamate (R12214, EC 2.6.1.82). Catalysed by putrescine aminotransferase: patA (BN49_0606).
3) 5-Aminopentanal => 5-Aminopentanoate. 5-Aminopentanal + NAD+ + H2O <=> 5-Aminopentanoate + NADH + H+ (R12215, EC 1.2.1.19). Catalysed by aminobutyraldehyde dehydrogenase: prr (BN49_3019).
4) 5-Aminopentanoate <=> 5-Oxopentanoate. 5-Aminopentanoate + 2-Oxoglutarate <=> 5-Oxopentanoate + L-Glutamate (R02274, EC 2.6.1.48). Catalysed by 4-aminobutyrate aminotransferase / (S)-3-amino-2-methylpropionate transaminase / 5-aminovalerate transaminase: gabT (BN49_1223).
5) 5-Oxopentanoate <=> Glutarate. 5-Oxopentanoate + NAD+ + H2O <=> Glutarate + NADH + H+ (R02401, EC 1.2.1.20). Catalysed by succinate-semialdehyde dehydrogenase / glutarate-semialdehyde dehydrogenase: gabD (BN49_1224), ssdH (BN49_2099), unnamed protein product (BN49_4420).
6) Glutarate + 2-Oxoglutarate => (S)-2-Hydroxyglutarate + Succinate. Glutarate + 2-Oxoglutarate + Oxygen <=> (S)-2-Hydroxyglutarate + Succinate + CO2 (R12216, EC 1.14.11.64). Catalysed by glutarate dioxygenase: csiD (BN49_1226).
7) (S)-2-Hydroxyglutarate => 2-Oxoglutarate. (S)-2-Hydroxyglutarate + Quinone <=> 2-Oxoglutarate + Hydroquinone (R12217, EC 1.1.5.13). Catalysed by (S)-2-hydroxyglutarate dehydrogenase: unnamed protein product (BN49_1225).

Lysine degradation, bacteria, L-lysine => glutarate => succinate/acetyl-CoA (module M00957, partly present):
1) L-Lysine => 5-Aminopentanamide. Reaction R00449. No gene is listed for this step.
2) 5-Aminopentanamide => 5-Aminopentanoate. Reaction R02273. No gene is listed for this step.
3) 5-Aminopentanoate <=> 5-Oxopentanoate. Reaction R02274 (gabT), as in step 4 of module M00956.
4) 5-Oxopentanoate <=> Glutarate. Reaction R02401 (gabD, ssdH, unnamed protein product), as in step 5 of module M00956.
5) Glutarate + 2-Oxoglutarate => (S)-2-Hydroxyglutarate + Succinate. Reaction R12216 (csiD), as in step 6 of module M00956.
6) (S)-2-Hydroxyglutarate => 2-Oxoglutarate. Reaction R12217 (unnamed protein product), as in step 7 of module M00956.
7) From the product of step 4: Glutarate => Glutaryl-CoA. Reaction R13035. No gene is listed for this step.
8) Glutaryl-CoA => Crotonoyl-CoA. Reaction R02488. No gene is listed for this step.
9) Crotonoyl-CoA => (S)-3-Hydroxybutanoyl-CoA. (S)-3-Hydroxybutanoyl-CoA <=> Crotonoyl-CoA + H2O (R03026, EC 4.2.1.17). Catalysed by enoyl-CoA hydratase: paaF (BN49_2536); 3-hydroxyacyl-CoA dehydrogenase / enoyl-CoA hydratase / 3-hydroxybutyryl-CoA epimerase: fadJ (BN49_3940); 3-hydroxyacyl-CoA dehydrogenase / enoyl-CoA hydratase / 3-hydroxybutyryl-CoA epimerase / enoyl-CoA isomerase: fadB (BN49_4499).
10) (S)-3-Hydroxybutanoyl-CoA <=> Acetoacetyl-CoA. (S)-3-Hydroxybutanoyl-CoA + NAD+ <=> Acetoacetyl-CoA + NADH + H+ (R01975, EC 1.1.1.35). Catalysed by 3-hydroxyacyl-CoA dehydrogenase / enoyl-CoA hydratase / 3-hydroxybutyryl-CoA epimerase: fadJ; 3-hydroxyacyl-CoA dehydrogenase / enoyl-CoA hydratase / 3-hydroxybutyryl-CoA epimerase / enoyl-CoA isomerase: fadB.
11) Acetoacetyl-CoA => Acetyl-CoA. 2 Acetyl-CoA <=> CoA + Acetoacetyl-CoA (R00238, EC 2.3.1.9). Catalysed by acetyl-CoA C-acetyltransferase: atoB (BN49_3161), thlA (BN49_2803), yqeF (BN49_0839).

Further reactions:
L-Lysine <=> D-Lysine (R00460, EC 5.1.1.10). Catalysed by amino-acid racemase: unnamed protein product (BN49_0854).
Delta1-Piperideine-2-carboxylate => L-Pipecolate. L-Pipecolate + NADP+ <=> Delta1-Piperideine-2-carboxylate + NADPH + H+ (R02203, EC 1.5.1.21). Catalysed by delta1-piperideine-2-carboxylate reductase: unnamed protein product (BN49_4402).
2-Oxoadipate => (R)-2-Hydroxyglutarate. 2-Oxoadipate + Oxygen <=> (R)-2-Hydroxyglutarate + CO2 (R13011, EC 1.13.11.93). Catalysed by 2-oxoadipate dioxygenase/decarboxylase: ydcJ (BN49_3043).
(R)-2-Hydroxyglutarate <=> 2-Oxoglutarate (R13036, EC 1.1.-.-). Catalysed by (R)-2-hydroxyglutarate dehydrogenase: ydiJ (BN49_3266).
[Dihydrolipoyllysine-residue succinyltransferase] S-glutaryldihydrolipoyllysine => Glutaryl-CoA. Glutaryl-CoA + Enzyme N6-(dihydrolipoyl)lysine <=> CoA + [Dihydrolipoyllysine-residue succinyltransferase] S-glutaryldihydrolipoyllysine (R02571, EC 2.3.1.61). Catalysed by 2-oxoglutarate dehydrogenase E2 component (dihydrolipoamide succinyltransferase): sucB (BN49_1789).
Enzyme N6-(dihydrolipoyl)lysine => Enzyme N6-(lipoyl)lysine. Enzyme N6-(dihydrolipoyl)lysine + NAD+ <=> Enzyme N6-(lipoyl)lysine + NADH + H+ (R07618, EC 1.8.1.4). Catalysed by dihydrolipoyl dehydrogenase: lpd (BN49_1230), lpdA (BN49_4220).

Modules complete in this genome:
Lysine degradation, bacteria, L-lysine => succinate (M00956)
